# Cardiolipin Biosynthesis CL(20:5(5Z,8Z,11Z,14Z,17Z)/20:4(5Z,8Z,11Z,14Z)/18:1(9Z)/16:0) (SMP0250716)

Organism: Homo sapiens
Category: Metabolite Pathway / Metabolic

## Description
Cardiolipin (CL) is an important component of the inner mitochondrial membrane where it constitutes about 20% of the total lipid composition. It is essential for the optimal function of numerous enzymes that are involved in mitochondrial energy metabolism (Wikipedia). Cardiolipin biosynthesis occurs mainly in the mitochondria, but there also exists an alternative synthesis route for CDP-diacylglycerol that takes place in the endoplasmic reticulum. This second route may supplement this pathway. All membrane-localized enzymes are coloured dark green in the image. First, dihydroxyacetone phosphate (or glycerone phosphate) from glycolysis is used by the cytosolic enzyme glycerol-3-phosphate dehydrogenase [NAD(+)] to synthesize sn-glycerol 3-phosphate. Second, the mitochondrial outer membrane enzyme glycerol-3-phosphate acyltransferase esterifies an acyl-group to the sn-1 position of sn-glycerol 3-phosphate to form 1-acyl-sn-glycerol 3-phosphate (lysophosphatidic acid or LPA). Third, the enzyme 1-acyl-sn-glycerol-3-phosphate acyltransferase converts LPA into phosphatidic acid (PA or 1,2-diacyl-sn-glycerol 3-phosphate) by esterifying an acyl-group to the sn-2 position of the glycerol backbone. PA is then transferred to the inner mitochondrial membrane to continue cardiolipin synthesis. Fourth, magnesium-dependent phosphatidate cytidylyltransferase catalyzes the conversion of PA into CDP-diacylglycerol. Fifth, CDP-diacylglycerol--glycerol-3-phosphate 3-phosphatidyltransferase synthesizes phosphatidylglycerophosphate (PGP). Sixth, phosphatidylglycerophosphatase and protein-tyrosine phosphatase dephosphorylates PGP to form phosphatidylglycerol (PG). Last, cardiolipin synthase catalyzes the synthesis of cardiolipin by transferring a phosphatidyl group from a second CDP-diacylglycerol to PG. It requires a divalent metal cation cofactor.

## Proteins
Glycerol-3-phosphate dehydrogenase [NAD(+)], cytoplasmic (GPD1, P21695); 1-Acyl-sn-glycerol-3-phosphate acyltransferase epsilon (AGPAT5, Q9NUQ2); Phosphatidate cytidylyltransferase 2 (CDS2, O95674); CDP-diacylglycerol--glycerol-3-phosphate 3-phosphatidyltransferase, mitochondrial (PGS1, Q32NB8); Phosphatidylglycerophosphatase and protein-tyrosine phosphatase 1 (PTPMT1, Q8WUK0); Cardiolipin synthase (CRLS1, Q9UJA2); Glycerol-3-phosphate acyltransferase

## Genes in the diagram
GPAM

## Metabolites
Arachidonyl-CoA; CDP-DG(18:1(9Z)/16:0); Coenzyme A; Cytidine monophosphate; Cytidine triphosphate; Dihydroxyacetone phosphate; Eicosapentaenoyl-CoA; Glycerol 3-phosphate; Hydrogen Ion; LysoPA(20:5(5Z,8Z,11Z,14Z,17Z)/0:0); NAD; NADH; PA(20:5(5Z,8Z,11Z,14Z,17Z)/20:4(5Z,8Z,11Z,14Z)); PG(16:0/16:0); Phosphate; Pyrophosphate; Water

## Reactions among these elements
1. Dihydroxyacetone phosphate + NADH => Glycerol 3-phosphate + NAD; enzyme: Glycerol-3-phosphate dehydrogenase [NAD(+)], cytoplasmic (GPD1)
2. Eicosapentaenoyl-CoA + Glycerol 3-phosphate => Coenzyme A + LysoPA(20:5(5Z,8Z,11Z,14Z,17Z)/0:0); enzyme: Glycerol-3-phosphate acyltransferase (GPAM)

## References
PMID 16678169, PMID 21173190, PMID 22409430, PMID 16460752, PMID 24549054, PMID 7772607, PMID 14702039, PMID 17974005